beta-Alanine metabolism;Pyrimidine metabolism in an organism or community that the file does not name
Subsystem of iRC1080-Chapman3 (JamesOrr270/computational_approaches_to_biology), a genome-scale metabolic model of an organism or community that the file does not name. It holds 3 reactions and 3 genes.

- 5,6-dihydrouracil + NADP+ <=> H+ + NADPH + Uracil in the cytosol. dihydropyrimidine dehydrogenase (NADP+), encoded by CRv4_Au5.s13.g4640.t1.
- 5,6-dihydrouracil + H2O <=> N-Carbamoyl-beta-alanine in the cytosol. dihydropyrimidinase (EC 3.5.2.2), encoded by CRv4_Au5.s2.g8740.t1.
- N-Carbamoyl-beta-alanine + H+ + H2O => beta-Alanine + CO2 + Ammonium in the cytosol. beta-ureidopropionase (EC 3.5.1.6), encoded by CRv4_Au5.s1.g1425.t1.

Genes: CRv4_Au5.s1.g1425.t1, CRv4_Au5.s13.g4640.t1, CRv4_Au5.s2.g8740.t1